# Cardiolipin Biosynthesis CL(16:0/18:1(9Z)/16:1(9Z)/18:2(9Z,12Z)) (SMP0206195)

Organism: Homo sapiens
Category: Metabolite Pathway / Metabolic

## Description
Cardiolipin (CL) is an important component of the inner mitochondrial membrane where it constitutes about 20% of the total lipid composition. It is essential for the optimal function of numerous enzymes that are involved in mitochondrial energy metabolism (Wikipedia). Cardiolipin biosynthesis occurs mainly in the mitochondria, but there also exists an alternative synthesis route for CDP-diacylglycerol that takes place in the endoplasmic reticulum. This second route may supplement this pathway. All membrane-localized enzymes are coloured dark green in the image. First, dihydroxyacetone phosphate (or glycerone phosphate) from glycolysis is used by the cytosolic enzyme glycerol-3-phosphate dehydrogenase [NAD(+)] to synthesize sn-glycerol 3-phosphate. Second, the mitochondrial outer membrane enzyme glycerol-3-phosphate acyltransferase esterifies an acyl-group to the sn-1 position of sn-glycerol 3-phosphate to form 1-acyl-sn-glycerol 3-phosphate (lysophosphatidic acid or LPA). Third, the enzyme 1-acyl-sn-glycerol-3-phosphate acyltransferase converts LPA into phosphatidic acid (PA or 1,2-diacyl-sn-glycerol 3-phosphate) by esterifying an acyl-group to the sn-2 position of the glycerol backbone. PA is then transferred to the inner mitochondrial membrane to continue cardiolipin synthesis. Fourth, magnesium-dependent phosphatidate cytidylyltransferase catalyzes the conversion of PA into CDP-diacylglycerol. Fifth, CDP-diacylglycerol--glycerol-3-phosphate 3-phosphatidyltransferase synthesizes phosphatidylglycerophosphate (PGP). Sixth, phosphatidylglycerophosphatase and protein-tyrosine phosphatase dephosphorylates PGP to form phosphatidylglycerol (PG). Last, cardiolipin synthase catalyzes the synthesis of cardiolipin by transferring a phosphatidyl group from a second CDP-diacylglycerol to PG. It requires a divalent metal cation cofactor.

## Proteins
Glycerol-3-phosphate dehydrogenase [NAD(+)], cytoplasmic (GPD1, P21695); 1-Acyl-sn-glycerol-3-phosphate acyltransferase epsilon (AGPAT5, Q9NUQ2); Phosphatidate cytidylyltransferase 2 (CDS2, O95674); CDP-diacylglycerol--glycerol-3-phosphate 3-phosphatidyltransferase, mitochondrial (PGS1, Q32NB8); Phosphatidylglycerophosphatase and protein-tyrosine phosphatase 1 (PTPMT1, Q8WUK0); Cardiolipin synthase (CRLS1, Q9UJA2); Glycerol-3-phosphate acyltransferase

## Genes in the diagram
GPAM

## Metabolites
CDP-DG(16:0/18:1(9Z)); CDP-DG(16:1(9Z)/18:2(9Z,12Z)); Coenzyme A; Cytidine monophosphate; Cytidine triphosphate; Dihydroxyacetone phosphate; Glycerol 3-phosphate; Hydrogen Ion; LysoPA(16:0/0:0); NAD; NADH; Oleoyl-CoA; PA(16:0/18:1(9Z)); PG(16:0/16:0); PGP(16:0/18:1(9Z)); Phosphate; Pyrophosphate; Water

## Reactions among these elements
1. Dihydroxyacetone phosphate + NADH => Glycerol 3-phosphate + NAD; catalysed by Glycerol-3-phosphate dehydrogenase [NAD(+)], cytoplasmic (GPD1)
2. LysoPA(16:0/0:0) + Oleoyl-CoA => PA(16:0/18:1(9Z)) + Coenzyme A; catalysed by 1-Acyl-sn-glycerol-3-phosphate acyltransferase epsilon (AGPAT5)
3. Cytidine triphosphate + PA(16:0/18:1(9Z)) => Pyrophosphate + CDP-DG(16:0/18:1(9Z)); catalysed by Phosphatidate cytidylyltransferase 2 (CDS2)
4. CDP-DG(16:0/18:1(9Z)) + Glycerol 3-phosphate => PGP(16:0/18:1(9Z)) + Cytidine monophosphate; catalysed by CDP-diacylglycerol--glycerol-3-phosphate 3-phosphatidyltransferase, mitochondrial (PGS1)

## References
PMID 16678169, PMID 21173190, PMID 22409430, PMID 18238778, PMID 16460752, PMID 24549054, PMID 7772607, PMID 14702039, PMID 17974005